Cardiolipin Biosynthesis CL(20:4(5Z,8Z,11Z,14Z)/18:2(9Z,11Z)/18:2(9Z,11Z)/16:1(9Z)) (SMP0701717)

Organism: Rattus norvegicus
Category: Metabolite Pathway / Metabolic
Propagated by homology from SMP02418

Description
Cardiolipin (CL) is an important component of the inner mitochondrial membrane where it constitutes about 20% of the total lipid composition. It is essential for the optimal function of numerous enzymes that are involved in mitochondrial energy metabolism (Wikipedia). Cardiolipin biosynthesis occurs mainly in the mitochondria, but there also exists an alternative synthesis route for CDP-diacylglycerol that takes place in the endoplasmic reticulum. This second route may supplement this pathway. All membrane-localized enzymes are coloured dark green in the image. First, dihydroxyacetone phosphate (or glycerone phosphate) from glycolysis is used by the cytosolic enzyme glycerol-3-phosphate dehydrogenase [NAD(+)] to synthesize sn-glycerol 3-phosphate. Second, the mitochondrial outer membrane enzyme glycerol-3-phosphate acyltransferase esterifies an acyl-group to the sn-1 position of sn-glycerol 3-phosphate to form 1-acyl-sn-glycerol 3-phosphate (lysophosphatidic acid or LPA). Third, the enzyme 1-acyl-sn-glycerol-3-phosphate acyltransferase converts LPA into phosphatidic acid (PA or 1,2-diacyl-sn-glycerol 3-phosphate) by esterifying an acyl-group to the sn-2 position of the glycerol backbone. PA is then transferred to the inner mitochondrial membrane to continue cardiolipin synthesis. Fourth, magnesium-dependent phosphatidate cytidylyltransferase catalyzes the conversion of PA into CDP-diacylglycerol. Fifth, CDP-diacylglycerol--glycerol-3-phosphate 3-phosphatidyltransferase synthesizes phosphatidylglycerophosphate (PGP). Sixth, phosphatidylglycerophosphatase and protein-tyrosine phosphatase dephosphorylates PGP to form phosphatidylglycerol (PG). Last, cardiolipin synthase catalyzes the synthesis of cardiolipin by transferring a phosphatidyl group from a second CDP-diacylglycerol to PG. It requires a divalent metal cation cofactor.

References
PMID 15057822, PMID 22673903, PMID 15489334, PMID 15632090